A KEGG organism pathway
Organism: Streptococcus dysgalactiae subsp. equisimilis AC-2713 (Prokaryotes > Bacteria > Bacilli > Streptococcus)
The steps and any description are KEGG's general ones. This genome's genes are matched to them by orthology.

Interactions and regulation (reference wiring, genes placed by orthology):
* fasB group (fasB, comD, rocA, fasC) activates fasA/comE by phosphorylation.
* fasA/comE induces expression of fasA/comE and fasB group.
* Oxygen activates ciaH.
* ciaH activates ciaR by phosphorylation.
* SDSE_0059 [comR] induces expression of SDSE_0380 [comX1_2]/SDSE_0328 [comX1_2].
* fasA/comE induces expression of comA/blpA and silD.
* luxS is linked to R-THMF (relation type not given).

Genes:
* luxS (SDSE_1800): S-ribosylhomocysteinase [K07173; EC 4.4.1.21]
* trpG (SDSE_0218): anthranilate synthase component II [K01658; EC 4.1.3.27]
* livK (SDSE_0462): Leu/Ile/Val-binding protein homolog 2 Flags: Precursor [K01999]
* livH (SDSE_0463): Autoinducer 2 import system permease protein lsrC [K01997]
* livM (SDSE_0464): Autoinducer 2 import system permease protein lsrC [K01998]
* livG (SDSE_0465): Sulfate/thiosulfate import ATP-binding protein cysA [K01995]
* livF (SDSE_0466): Spermidine/putrescine import ATP-binding protein potA [K01996]
* SDSE_0592: long-chain-fatty-acid---CoA ligase [K01897; EC 6.2.1.3]
* fasB (SDSE_2057): fasB; [K07706; EC 2.7.13.3]
* comD (SDSE_0542): comD; [K07706; EC 2.7.13.3]
* rocA (SDSE_1737): rocA; [K07706; EC 2.7.13.3]
* fasC (SDSE_2056): sensory transduction protein kinase [K07706; EC 2.7.13.3]
* fasA (SDSE_2055): Accessory gene regulator A [K07707]
* comE (SDSE_0541): Uncharacterized response regulatory protein ypdB [K07707]
* slo (SDSE_2123): Streptolysin O [K11031]
* ciaH (SDSE_1087): sensor protein CiaH [K14982; EC 2.7.13.3]
* ciaR (SDSE_1088): Response regulator mprA [K14983]
* oppA (SDSE_2018): Periplasmic oligopeptide-binding protein Flags: Precursor [K15580]
* oppA (SDSE_0367): Oligopeptide-binding protein aliB Flags: Precursor [K15580]
* oppB (SDSE_2017): Putative oligopeptide transport system permease protein oppB2 [K15581]
* oppB (SDSE_0368): Oligopeptide transport system permease protein amiC [K15581]
* oppC (SDSE_2016): Oligopeptide transport system permease protein oppC [K15582]
* dppC (SDSE_0369): Dipeptide transport system permease protein dppC [K15582]
* oppD (SDSE_2015): Oligopeptide transport ATP-binding protein oppD [K15583]
* oppD (SDSE_0370): Oligopeptide transport ATP-binding protein oppD [K15583]
* oppF (SDSE_2014): Oligopeptide transport ATP-binding protein oppF [K10823]
* oppF (SDSE_0371): Oligopeptide transport ATP-binding protein amiF [K10823]
* SDSE_0059: transcriptional regulator [K20342]
* SDSE_0380: competence-specific sigma factor [K12296]
* SDSE_0328: putative competence protein ComX1 [K12296]
* comA (SDSE_0546): comA; [K12292, K20344; EC 3.4.22.-]
* blpA (SDSE_0533): blpA; [K20344]
* silD (SDSE_0544): Transport protein comB [K20345]
* mutR (SDSE_0557): HTH-type transcriptional regulator rgg [K20373]
* rggC (SDSE_1582): HTH-type transcriptional regulator rgg [K20374]
* dppA (SDSE_0981): Glutathione-binding protein gsiB Flags: Precursor [K02035]
* dppB (SDSE_0980): Putative peptide permease protein BOV_A0351 [K02033]
* dppC (SDSE_0979): Oligopeptide transport system permease protein appC [K02034]
* dppD (SDSE_0978): Phosphate import ATP-binding protein pstB [K02031]
* dppE (SDSE_0977): Sulfate/thiosulfate import ATP-binding protein cysA [K02032]
* SDSE_1854: tagatose 1,6-diphosphate aldolase [K01635; EC 4.1.2.40]
* SDSE_0719: tagatose 1,6-diphosphate aldolase [K01635; EC 4.1.2.40]
* oxaA (SDSE_0425): Membrane protein oxaA 2 Flags: Precursor [K03217]
* SDSE_2053: Membrane protein oxaA 1 Flags: Precursor [K03217]
* secE (SDSE_2128): preprotein translocase subunit SecE [K03073]
* secG (SDSE_0566): Probable protein-export membrane protein secG [K03075]
* secY (SDSE_0093): Preprotein translocase subunit SecY [K03076]
* yajC (SDSE_0248): UPF0092 membrane protein BUsg_126 [K03210]
* secA (SDSE_1949): Protein translocase subunit secA [K03070; EC 7.4.2.8]
* ftsY (SDSE_0610): Signal recognition 54 kDa protein [K03110]
* ffh (SDSE_0990): Signal recognition particle 54 kDa protein 2 [K03106; EC 3.6.5.4]

The pathway described above: Quorum sensing - Streptococcus dysgalactiae subsp. equisimilis AC-2713
KEGG pathway sdc02024
Class: Cellular Processes > Cellular community - prokaryotes

Quorum sensing (QS) is a regulatory system that allows bacteria to share information about cell density and adjust gene expression accordingly. All QS bacteria produce and release chemical signal molecules called autoinducers (AIs) that increase in concentration as a function of cell density. The most commonly studied AIs belong to one of the following three categories: acylated homoserine lactones, also referred to as AI-1, used by Gram-negative bacteria; peptide signals, used by Gram-positive bacteria; and AI-2, used by both Gram-negative and Gram-positive bacteria. QS can be divided into at least 4 steps: production of AIs by the bacterial cell; release of AIs, either actively or passively, into the surrounding environment; recognition of AIs by specific receptors; and leading to changes in gene regulation once they exceed a threshold concentration. The processes controlled by QS include virulence, competence, conjugation, antibiotic production, motility, sporulation, and biofilm formation.
